SRR9206212.asm1 (Gibbons-Lab/2021_microbiome_course_data): Fatty Acid Degradation
Organism: an organism or community that the file does not name
7 reactions and 10 genes.
The model file names no subsystems; reactions are grouped by the subsystem or pathway that their identifiers have in BiGG, VMH, KEGG or MetaCyc, so a group may be only a fragment of its pathway.

- Crotonoyl-CoA + H+ + NADH → Butanoyl-CoA + NAD+ in the cytosol. Acyl-CoA dehydrogenase (butanoyl-CoA) (EC 1.3.1.44, 1.3.1.9, 1.3.99.2), encoded by k79_163_3 or k79_764_18 or k79_764_19 or k79_812_50 or k79_927_6.
- H+ + Trans-Hex-2-enoyl-CoA + NADH ⇌ Hexanoyl-CoA (n-C6:0CoA) + NAD+ in the cytosol. Acyl-CoA dehydrogenase (hexanoyl-CoA) (EC 1.3.1.44), encoded by k79_764_18 or k79_764_19.
- NAD+ + Octanoyl-CoA (n-C8:0CoA) ⇌ H+ + NADH + Trans-Oct-2-enoyl-CoA in the cytosol. Acyl-CoA dehydrogenase (octanoyl-CoA) (EC 1.3.99.3), encoded by k79_764_18 or k79_764_19.
- ATP + CoA + Tetradecanoate (n-C14:0) → AMP + Diphosphate + Tetradecanoyl-CoA (n-C14:0CoA) in the cytosol. Fatty acid  CoA ligase  tetradecanoate, encoded by k79_222_28 or k79_227_2 or k79_921_38.
- NAD+ + Tetradecanoyl-CoA (n-C14:0CoA) ⇌ H+ + NADH + Trans-Tetradec-2-enoyl-CoA in the cytosol. Acyl-CoA dehydrogenase (tetradecanoyl-CoA) (EC 1.3.99.3), encoded by k79_764_18 or k79_764_19.
- (S)-3-Hydroxybutanoyl-CoA ⇌ (R)-3-Hydroxybutyryl-CoA in the cytosol. 3 hydroxyacyl CoA dehydratase  3 hydroxybutanoyl CoA, encoded by k79_812_52.
- (S)-3-Hydroxybutanoyl-CoA + 4 H+ → Crotonyl-CoA + H2O in the cytosol. HBCH, encoded by k79_927_10.

Genes: k79_163_3, k79_764_18, k79_764_19, k79_812_50, k79_927_6, k79_222_28, k79_227_2, k79_921_38, k79_812_52, k79_927_10